# Carbon fixation in photosynthetic organisms - Rhizobium sp. 11515TR
KEGG pathway rhr00710
Organism: Rhizobium sp. 11515TR (Prokaryotes > Bacteria > Alphaproteobacteria > Rhizobium)
The steps and any description are KEGG's general ones. This genome's genes are matched to them by orthology.
Class: Metabolism > Energy metabolism

[CAM (Crassulacean acid metabolism), light (module M00169, complete in this genome)]
1) (S)-Malate <=> Pyruvate + CO2. (S)-Malate + NADP+ <=> Pyruvate + CO2 + NADPH + H+ (R00216, EC 1.1.1.40). Catalysed by malate dehydrogenase (oxaloacetate-decarboxylating)(NADP+): CKA34_05430, CKA34_13540.
2) Pyruvate => Phosphoenolpyruvate. ATP + Pyruvate + Orthophosphate <=> AMP + Phosphoenolpyruvate + Diphosphate (R00206, EC 2.7.9.1). Catalysed by pyruvate, orthophosphate dikinase: CKA34_07900.

[Reductive pentose phosphate cycle (Calvin cycle) (module M00165, partly present)]
1) CO2 + D-Ribulose 1,5-bisphosphate => 3-Phospho-D-glycerate. Reaction R00024. No gene is listed for this step.
2) 3-Phospho-D-glycerate => 3-Phospho-D-glyceroyl phosphate. ATP + 3-Phospho-D-glycerate <=> ADP + 3-Phospho-D-glyceroyl phosphate (R01512, EC 2.7.2.3). Catalysed by phosphoglycerate kinase: pgk (CKA34_17655).
3) 3-Phospho-D-glyceroyl phosphate => D-Glyceraldehyde 3-phosphate. D-Glyceraldehyde 3-phosphate + Orthophosphate + NAD+ <=> 3-Phospho-D-glyceroyl phosphate + NADH + H+ (R01061, EC 1.2.1.12). Catalysed by glyceraldehyde 3-phosphate dehydrogenase (phosphorylating): gap (CKA34_17640).
4) D-Glyceraldehyde 3-phosphate <=> Glycerone phosphate (R01015, EC 5.3.1.1). Catalysed by triosephosphate isomerase (TIM): CKA34_29390.
5) D-Glyceraldehyde 3-phosphate + Glycerone phosphate => D-Fructose 1,6-bisphosphate. D-Fructose 1,6-bisphosphate <=> Glycerone phosphate + D-Glyceraldehyde 3-phosphate (R01068, EC 4.1.2.13). Catalysed by fructose-bisphosphate aldolase, class I: CKA34_17660; fructose-bisphosphate aldolase, class II: CKA34_19780.
6) D-Fructose 1,6-bisphosphate => D-Fructose 6-phosphate. D-Fructose 1,6-bisphosphate + H2O <=> D-Fructose 6-phosphate + Orthophosphate (R00762, EC 3.1.3.11). Catalysed by fructose-1,6-bisphosphatase I: CKA34_29010.
7) D-Fructose 6-phosphate + D-Glyceraldehyde 3-phosphate <=> D-Erythrose 4-phosphate + D-Xylulose 5-phosphate (R01067, EC 2.2.1.1). Catalysed by transketolase: tkt (CKA34_17635), CKA34_28170, CKA34_28175, CKA34_29415, CKA34_29420.
8) D-Erythrose 4-phosphate + Glycerone phosphate => Sedoheptulose 1,7-bisphosphate. Sedoheptulose 1,7-bisphosphate <=> Glycerone phosphate + D-Erythrose 4-phosphate (R01829, EC 4.1.2.13). Catalysed by fructose-bisphosphate aldolase, class I: CKA34_17660; fructose-bisphosphate aldolase, class II: CKA34_19780.
9) From the product of step 7: D-Erythrose 4-phosphate + D-Fructose 6-phosphate => Sedoheptulose 7-phosphate + D-Glyceraldehyde 3-phosphate. Sedoheptulose 7-phosphate + D-Glyceraldehyde 3-phosphate <=> D-Erythrose 4-phosphate + D-Fructose 6-phosphate (R08575, EC 2.2.1.2). Catalysed by transaldolase: tal (CKA34_18585).
10) From the product of step 8: Sedoheptulose 1,7-bisphosphate => Sedoheptulose 7-phosphate. Reaction R01845. No gene is listed for this step.
11) Sedoheptulose 7-phosphate + D-Glyceraldehyde 3-phosphate <=> D-Ribose 5-phosphate + D-Xylulose 5-phosphate (R01641, EC 2.2.1.1). Catalysed by transketolase: tkt, CKA34_28170, CKA34_28175, CKA34_29415, CKA34_29420.
12) D-Ribose 5-phosphate <=> D-Ribulose 5-phosphate (R01056, EC 5.3.1.6). Catalysed by ribose 5-phosphate isomerase A: CKA34_13595.
13) From the product of step 11: D-Xylulose 5-phosphate => D-Ribulose 5-phosphate. D-Ribulose 5-phosphate <=> D-Xylulose 5-phosphate (R01529, EC 5.1.3.1). Catalysed by ribulose-phosphate 3-epimerase: CKA34_13160, CKA34_26330.
14) D-Ribulose 5-phosphate => D-Ribulose 1,5-bisphosphate. Reaction R01523. No gene is listed for this step.

[Further reactions]
  Oxaloacetate => (S)-Malate. (S)-Malate + NAD+ <=> Oxaloacetate + NADH + H+ (R00342, EC 1.1.1.37). Catalysed by malate dehydrogenase: mdh (CKA34_00130).
  Oxaloacetate => Phosphoenolpyruvate. ATP + Oxaloacetate <=> ADP + Phosphoenolpyruvate + CO2 (R00341, EC 4.1.1.49). Catalysed by phosphoenolpyruvate carboxykinase (ATP): CKA34_03040.

[Modules complete in this genome]
  CAM (Crassulacean acid metabolism), light (M00169)
